Plant polysaccharide degradation in Corynebacterium durum F0235
Subsystem of AGORA 1.03 Corynebacterium durum F0235, a genome-scale metabolic model of Corynebacterium durum F0235. It holds 5 reactions and 2 genes.

reaction | equation | compartment | EC | gene rule | PMID
MANA4: Alpha-galactosidase (EC 3.2.1.22) | Water + mannotriose (beta-1,4) ⇌ D-Galactose + Melibiose | cytosol | - | g.29106.CDS.540 | -
STYSGH: a-galactosidase (stachyose) | Water + Stachyose ⇌ D-Galactose + Raffinose | cytosol | - | g.29106.CDS.540 | -
RAFGH: Raffinose galactohydrolase | Water + Raffinose → D-Galactose + Sucrose | cytosol | 3.2.1, 3.2.1.22 | g.29106.CDS.540 | -
RAFH: raffinose hydrolyzing enzyme | Water + Raffinose → D-Fructose + Melibiose | cytosol | 3.2.1.26 | g.29106.CDS.444 | -
GALS3: a-galactosidase (melibiose) | Water + Melibiose → D-Galactose + D-glucose | cytosol | 3.2.1.22 | g.29106.CDS.540 | -